Propanoate metabolism in Tannerella forsythia 92A2
Subsystem of 203275.8 (emmamglass/ProbioticsAndWomensHealth), a genome-scale metabolic model of Tannerella forsythia 92A2. It holds 7 reactions and 7 genes.
The model file names no subsystems; reactions are grouped by the subsystem or pathway that their identifiers have in BiGG, VMH, KEGG or MetaCyc, so a group may be only a fragment of its pathway.
Identifiers like tfo:BFO_0175 are KEGG genes, often of other species, which seem to stand in for this genome's matching genes.

1. ATP:propanoate adenyltransferase (rxn35418_c), EC 6.2.1.1, 6.2.1.17
   Propionate + ATP => Propionyladenylate + PPi  (cytosol)
   Genes: tfo:BFO_0175 or rch:RUM_09930

2. Propionyladenylate:Coa Propionyltransferase (rxn35424_c), EC 6.2.1.1, 6.2.1.17
   CoA + Propionyladenylate <=> AMP + H+ + Propionyl-CoA  (cytosol)
   Genes: tfo:BFO_0175 or rch:RUM_09930

3. PTAALT-RXN (rxn28107_c), EC 2.3.1.-, 2.3.1.222, 2.3.1.8
   Phosphate + Propionyl-CoA <=> CoA + Propionyl phosphate  (cytosol)
   Genes: tfo:BFO_1346

4. ATP:propanoate phosphotransferase (rxn28091_c), EC 2.7.2.1, 2.7.2.15
   ATP + Propionate <=> ADP + Propionyl phosphate  (cytosol)
   Genes: tfo:BFO_1345

5. Propanoate:CoA ligase (ADP-forming) (rxn00669_c), EC 6.2.1.13
   Propionate + ATP + CoA <=> ADP + Phosphate + Propionyl-CoA  (cytosol)
   Genes: pyn:PNA2_1406

6. 2-Oxobutanoate formate lyase (rxn35425_c), EC 2.3.1.-, 2.3.1.54
   CoA + 2-Oxobutyrate <=> Formate + Propionyl-CoA  (cytosol)
   Genes: cno:NT01CX_0385

7. Glycerone-Phosphate Phosphate-Lyase (Methylglyoxal-Forming) (rxn00748_c), EC 4.2.3.3
   Glycerone-phosphate => 2-Oxopropanal + Phosphate  (cytosol)
   Genes: tfo:BFO_1726